Histidine metabolism in Deinococcus radiopugnans
Subsystem of KBase model GCF_000800395.1, a genome-scale metabolic model of Deinococcus radiopugnans. It holds 15 reactions and 15 genes.
The model file names no subsystems; reactions are grouped by the subsystem or pathway that their identifiers have in BiGG, VMH, KEGG or MetaCyc, so a group may be only a fragment of its pathway.

1. 5-Amino-2-oxopentanoate:2-oxoglutarate aminotransferase (rxn02320_c0), EC 2.6.1.9
   2-Oxoglutarate + L-histidinol-phosphate <=> L-Glutamate + imidazole acetol-phosphate  (cytosol)
   Genes: QR90_RS04805

2. N-Formimino-L-glutamate formiminohydrolase (rxn01639_c0), EC 3.5.3.8
   L-Glutamate + Formamide => H2O + N-Formimino-L-glutamate  (cytosol)
   Genes: QR90_RS09405

3. 1-(5-phospho-D-ribosyl)-ATP:diphosphate phospho-alpha-D-ribosyl-transferase (rxn00789_c0), EC 2.4.2.17
   ATP + PRPP => PPi + H+ + Phosphoribosyl-ATP  (cytosol)
   Genes: QR90_RS04645 or QR90_RS04640

4. Phosphoribosyl-ATP pyrophosphohydrolase (rxn02834_c0), EC 3.6.1.31
   H2O + Phosphoribosyl-ATP => PPi + 2 H+ + Phosphoribosyl-AMP  (cytosol)
   Genes: QR90_RS01235

5. 1-(5-phospho-D-ribosyl)-AMP 1,6-hydrolase (rxn02835_c0), EC 3.5.4.19
   H2O + Phosphoribosyl-AMP <=> phosphoribosylformiminoaicar-phosphate  (cytosol)
   Genes: QR90_RS01235

6. N-(5'-Phospho-D-ribosylformimino)-5-amino-1- (5''-phospho-D-ribosyl)-4-imidazolecarboxamide ketol-isomerase (rxn03175_c0), EC 5.3.1.16
   H+ + phosphoribosylformiminoaicar-phosphate <=> phosphoribulosylformimino-AICAR-phosphate  (cytosol)
   Genes: QR90_RS08120

7. Imidazole-glycerol-3-phosphate synthase (rxn03135_c0), EC 2.4.2.-, 4.1.3.-, 4.3.2.10
   L-Glutamine + phosphoribulosylformimino-AICAR-phosphate => L-Glutamate + 2 H+ + D-erythro-imidazol-glycerol-phosphate + AICAR  (cytosol)
   Genes: QR90_RS01240 and QR90_RS10215

8. D-erythro-1-(Imidazol-4-yl)glycerol 3-phosphate hydro-lyase (rxn02473_c0), EC 4.2.1.19
   D-erythro-imidazol-glycerol-phosphate => H2O + imidazole acetol-phosphate  (cytosol)
   Genes: QR90_RS10220

9. L-Histidinol-phosphate phosphohydrolase (rxn02160_c0), EC 3.1.3.15
   H2O + L-histidinol-phosphate => Phosphate + L-Histidinol  (cytosol)
   Genes: QR90_RS02595

10. L-Histidinol:NAD+ oxidoreductase (rxn02159_c0), EC 1.1.1.23
   NAD + L-Histidinol <=> NADH + H+ + L-Histidinal  (cytosol)
   Genes: QR90_RS01295

11. L-Histidinal:NAD+ oxidoreductase (rxn00863_c0), EC 1.1.1.23
   H2O + NAD + L-Histidinal => NADH + 2 H+ + L-Histidine  (cytosol)
   Genes: QR90_RS01295

12. L-histidine ammonia-lyase (urocanate-forming) (rxn00867_c0), EC 4.3.1.3
   L-Histidine => NH3 + Urocanate  (cytosol)
   Genes: QR90_RS09395

13. 4,5-Dihydro-4-oxo-5-imidazolepropanoate hydro-lyase (rxn02085_c0), EC 4.2.1.49
   H+ + 4-Imidazolone-5-propanoate <=> H2O + Urocanate  (cytosol)
   Genes: QR90_RS09410

14. 4-imidazolone-5-propanoate amidohydrolase (rxn01642_c0), EC 3.5.2.7
   H2O + H+ + 4-Imidazolone-5-propanoate => N-Formimino-L-glutamate  (cytosol)
   Genes: QR90_RS09400

15. Imidazole acetaldehyde:NAD+ oxidoreductase (rxn02853_c0), EC 1.2.1.3
   H2O + NAD + Imidazole acetaldehyde => NADH + 2 H+ + 4-Imidazoleacetate  (cytosol)
   Genes: QR90_RS04100